One subsystem of 553199.9 (emmamglass/PATHGENN), a genome-scale metabolic model of Cutibacterium acnes SK137: 9 reactions and 18 genes.
The model file names no subsystems; reactions are grouped by the subsystem or pathway that their identifiers have in BiGG, VMH, KEGG or MetaCyc, so a group may be only a fragment of its pathway.
Gene identifiers with a prefix, such as orn:DV701_17895, appear to be sequence matches in KEGG and can belong to other species.

reaction | equation | compartment | EC | gene rule | PMID
Phosphatidylglycerol:Membrane-Derived-Oligosaccharide-D-Glucose Glycerophosphotransferase | Diglucosyl-diacylglycerol + Phosphatidylglycerol <-> Glycerophosphoglycoglycerolipid + 1,2-Diacyl-sn-glycerol | cytosol | 2.7.8.20 | orn:DV701_17895 | -
Diacylglycerol Acylhydrolase | H2O + 1,2-Diacyl-sn-glycerol <-> Carboxylic acid + H+ + Glyceride | cytosol | 3.1.1.3, 3.1.1.79 | paw:PAZ_c21800 or pra:PALO_00585 or pak:HMPREF0675_5159 | -
Monoacylglycerol Acylhydrolase | Glyceride + H2O <-> Glycerol + Carboxylic acid + H+ | cytosol | 3.1.1.23, 3.1.1.79 | has:Halsa_0899 or dpt:Deipr_1395 or cbt:CLH_2644 or req:REQ_42200 or csq:CSCA_1673 or gob:Gobs_2367 | -
ATP:glycerol 3-phosphotransferase | ATP + Glycerol <-> ADP + H+ + Glycerol-3-phosphate | cytosol | 2.7.1.30 | pak:HMPREF0675_5382 | -
Sn-Glycerol-3-Phosphate Phosphohydrolase | Glycerol-3-phosphate + H2O -> Glycerol + Phosphate | cytosol | 3.1.3.21 | pak:HMPREF0675_4450 or mhib:MHIB_13000 or vig:BKP57_15180 or kbs:EPA93_35165 | -
ATP:1,2-diacylglycerol 3-phosphotransferase | ATP + 1,2-Diacyl-sn-glycerol <-> ADP + H+ + 1,2-diacyl-sn-glycerol 3-phosphate | cytosol | 2.7.1.107 | aaci:ASQ49_13180 | -
Triacylglycerol acylhydrolase | Triglyceride + H2O <-> 1,2-Diacyl-sn-glycerol + Fatty acid + H+ | cytosol | 3.1.1.3 | paw:PAZ_c21800 or pra:PALO_00585 or pak:HMPREF0675_5159 | -
D-Glyceraldehyde:Nad+ Oxidoreductase | H2O + NAD + D-Glyceraldehyde -> Glycerate + NADH + 2 H+ | cytosol | 1.2.1.3 | sld:T261_0279 | -
ATP:glycerone phosphotransferase | ATP + Glycerone <-> ADP + H+ + Glycerone-phosphate | cytosol | 2.7.1.29 | pak:HMPREF0675_3688 | -

Subsystem: Glycerolipid metabolism